KBase model GCF_000145235.1: Cofactor and Prosthetic Group Biosynthesis
Organism: Micromonospora aurantiaca ATCC 27029
5 reactions and 9 genes.
The model file names no subsystems; reactions are grouped by the subsystem or pathway that their identifiers have in BiGG, VMH, KEGG or MetaCyc, so a group may be only a fragment of its pathway.

1. Biotin synthase, EC 2.8.1.6
   S-Adenosyl-L-methionine + S + Dethiobiotin -> L-Methionine + H+ + BIOT + 5'-Deoxyadenosine  (cytosol)
   Genes: MICAU_RS08370

2. 2C-methyl-D-erythritol 2,4 cyclodiphosphate dehydratase
   NADH + H+ + 2-C-methyl-D-erythritol2-4-cyclodiphosphate -> H2O + NAD + 1-Hydroxy-2-methyl-2-butenyl 4-diphosphate  (cytosol)
   Genes: MICAU_RS07145

3. thiazole phosphate synthesis
   ATP + L-Tyrosine + L-Cysteine + 1-deoxy-D-xylulose5-phosphate -> H2O + CO2 + PPi + AMP + L-Alanine + 2 H+ + 4-Methyl-5--2-phosphoethyl-thiazole + 4-Hydroxy-benzylalcohol  (cytosol)
   Genes: MICAU_RS11355 and MICAU_RS27350 and MICAU_RS28635 and MICAU_RS27355 and MICAU_RS06315 and MICAU_RS27845 and MICAU_RS22780

4. 4-amino-2-methyl-5-phosphomethylpyrimidine synthetase
   H2O + NAD + AIR -> NADH + 2 Formate + 4 H+ + 4-Amino-5-phosphomethyl-2-methylpyrimidine  (cytosol)

5. S-adenosylmethione:2-demethylmenaquinone methyltransferase
   S-Adenosyl-L-methionine + 2-Demethylmenaquinone 8 -> S-Adenosyl-homocysteine + H+ + Menaquinone 8  (cytosol)

Genes: MICAU_RS08370, MICAU_RS07145, MICAU_RS11355, MICAU_RS27350, MICAU_RS28635, MICAU_RS27355, MICAU_RS06315, MICAU_RS27845, MICAU_RS22780